# Phenylalanine metabolism - Campylobacter jejuni subsp. jejuni NCTC 11168-BN148
KEGG pathway cjb00360
Organism: Campylobacter jejuni subsp. jejuni NCTC 11168-BN148 (Prokaryotes > Bacteria > Campylobacterota > Campylobacter)
The steps and any description are KEGG's general ones. This genome's genes are matched to them by orthology.
Class: Metabolism > Amino acid metabolism

Reactions
- Phenylpyruvate <=> L-Phenylalanine. L-Phenylalanine + 2-Oxoglutarate <=> Phenylpyruvate + L-Glutamate (R00694, EC 2.6.1.1, 2.6.1.9). Catalysed by aspartate aminotransferase: aspB (BN148_0762c); histidinol-phosphate aminotransferase: hisC (BN148_0317), BN148_1437c.
